Path2Models BMID000000142468: Tryptophan metabolism
Organism: Escherichia coli P12b
13 reactions and 21 genes.
The model assigns no subsystems; reactions are grouped by the KEGG pathway of their KEGG reaction, so a group may be only a fragment of its pathway. Arrows are two-way because the pipeline did not curate directions.

1. (S)-3-Hydroxybutanoyl-CoA hydro-lyase (MNXR1863_i), EC 4.2.1.-, 4.2.1.116, 4.2.1.17, 4.2.1.55
   H2O + crotonoyl-CoA(4-) <-> (S)-3-hydroxybutanoyl-CoA(4-)  (intracellular)
   Genes: P12B_c1733 or P12B_c2434 or P12B_c3968 or MetaCyc_GI9X_1767_MONOMER or MetaCyc_GI9X_1768_MONOMER or MetaCyc_GI9X_1774_MONOMER or MetaCyc_GI9X_4408_MONOMER

2. (S)-3-Hydroxybutanoyl-CoA:NAD+ oxidoreductase (MNXR2899_i), EC 1.1.1.157, 1.1.1.211, 1.1.1.35
   H(+) + NADH(2-) + acetoacetyl-CoA(4-) <-> (S)-3-hydroxybutanoyl-CoA(4-) + NAD(+)  (intracellular)
   Genes: P12B_c2434 or P12B_c3968 or P12B_c1731

3. 2-oxoadipate dehydrogenase complex (MNXR103_i), EC 1.2.1.52, 1.2.4.2, 1.8.1.4, 2.3.1.61
   CoA + 2-oxoadipate(2-) + NAD(+) <-> NADH(2-) + CO(2) + glutaryl-CoA(5-)  (intracellular)
   Genes: P12B_c0696

4. L-tryptophan:oxygen 2-oxidoreductase (decarboxylating) (MNXR7538_i), EC 1.13.12.3
   dioxygen + L-tryptophan zwitterion <-> CO(2) + H2O + indole-3-acetamide  (intracellular)

5. Indole-3-acetamide hydro-lyase (MNXR15529_i), EC 4.2.1.84
   indole-3-acetamide <-> indole-3-acetonitrile + H2O  (intracellular)

6. Indole-3-acetamide amidohydrolase (MNXR55042_i), EC 3.5.1.4
   H2O + indole-3-acetamide <-> NH4(+) + indole-3-acetate  (intracellular)
   Genes: MetaCyc_GI9X_935_MONOMER or MetaCyc_GI9X_2968_MONOMER or MetaCyc_GI9X_3150_MONOMER

7. Indole-3-acetaldehyde:NAD+ oxidoreductase (MNXR654_i), EC 1.2.1.3
   H2O + indole-3-acetaldehyde + NAD(+) <-> 2 H(+) + NADH(2-) + indole-3-acetate  (intracellular)
   Genes: MetaCyc_GI9X_1718_MONOMER or MetaCyc_GI9X_3786_MONOMER

8. 5-Hydroxyindoleacetaldehyde:NAD+ oxidoreductase (MNXR275_i), EC 1.2.1.3
   2 H(+) + NADH(2-) + (5-hydroxyindol-3-yl)acetate <-> (5-hydroxyindol-3-yl)acetaldehyde + H2O + NAD(+)  (intracellular)
   Genes: MetaCyc_GI9X_1718_MONOMER or MetaCyc_GI9X_3786_MONOMER

9. L-tryptophan indole-lyase (deaminating; pyruvate-forming) (MNXR5136_i), EC 4.1.99.1
   H2O + L-tryptophan zwitterion <-> NH4(+) + pyruvate + indole  (intracellular)
   Genes: P12B_c3843 or MetaCyc_GI9X_3912_MONOMER

10. Acetyl-CoA:acetyl-CoA C-acetyltransferase (MNXR341_i), EC 2.3.1.16, 2.3.1.9
   CoA + acetoacetyl-CoA(4-) <-> 2 acetyl-CoA(4-)  (intracellular)
   Genes: P12B_c2317 or P12B_c2936

11. R02670 (MNXR46091_i), EC 1.11.1.21, 1.11.1.6
   2 H(+) + 2 hydrogen peroxide + 2 superoxide + Cinnavalininate <-> 2 3-hydroxyanthranilate + 4 dioxygen  (intracellular)
   Genes: P12B_c1351 or P12B_c4063

12. R04293 (MNXR4558_i)
   H2O + quinolinate(2-) <-> cis,cis-2-amino-3-(3-oxoprop-1-enyl)but-2-enedioate  (intracellular)

13. indole-3-ethanol:NADP+ oxidoreductase (MNXR6875_i), EC 1.1.1.-, 1.1.1.191, 1.1.1.2
   H(+) + indole-3-acetaldehyde + NADPH <-> tryptophol + NADP(+)  (intracellular)
   Genes: MetaCyc_GI9X_1331_MONOMER

Genes: P12B_c2434, P12B_c3968, P12B_c1731, P12B_c1733, MetaCyc_GI9X_1767_MONOMER, MetaCyc_GI9X_1768_MONOMER, MetaCyc_GI9X_1774_MONOMER, MetaCyc_GI9X_4408_MONOMER, P12B_c2317, P12B_c2936, P12B_c1351, P12B_c4063, P12B_c0696, P12B_c3843, MetaCyc_GI9X_3912_MONOMER, MetaCyc_GI9X_1718_MONOMER, MetaCyc_GI9X_3786_MONOMER, MetaCyc_GI9X_935_MONOMER, MetaCyc_GI9X_2968_MONOMER, MetaCyc_GI9X_3150_MONOMER, MetaCyc_GI9X_1331_MONOMER